Lactobacillus salivarius strain AH43324 (Tjmoutinho/Lactobacillus): Transport
Organism: Ligilactobacillus salivarius
89 reactions and 62 genes.
The model file names no subsystems; reactions are grouped by the subsystem or pathway that their identifiers have in BiGG, VMH, KEGG or MetaCyc, so a group may be only a fragment of its pathway.

- 2 H+ [cytosol] + H2 [cytosol] + Ubiquinone-8 [cytosol] → 2 H+ [extracellular] + Ubiquinol-8 [cytosol]. hydrogenase (ubiquinone-8: 2 protons) (EC 1.18.99.1), encoded by 1624__SBML_DOTFSBML_DOT__peg_._976.
- H2O [cytosol] + ATP [cytosol] + L-methionine R-oxide [extracellular] → ADP [cytosol] + Phosphate [cytosol] + H+ [cytosol] + L-methionine R-oxide [cytosol]. L-methionine R-oxide transport via ABC system, encoded by (1624__SBML_DOTFSBML_DOT__peg_._2221 or 1624__SBML_DOTFSBML_DOT__peg_._2255) and (1624__SBML_DOTFSBML_DOT__peg_._2223 or 1624__SBML_DOTFSBML_DOT__peg_._2254).
- H2O [cytosol] + ATP [cytosol] + Pb [cytosol] → ADP [cytosol] + Phosphate [cytosol] + H+ [cytosol] + Pb [extracellular]. Lead (Pb+2) ABC transporter, encoded by 1624__SBML_DOTFSBML_DOT__peg_._1639 or 1624__SBML_DOTFSBML_DOT__peg_._21.
- Glycine [extracellular] + H+ [extracellular] ⇌ Glycine [cytosol] + H+ [cytosol]. glycine transport in/out via proton symport (EC 2.A.3.1.-), encoded by 1624__SBML_DOTFSBML_DOT__peg_._1288.
- H2O [cytosol] + ATP [cytosol] + L-alanylglycine [extracellular] → ADP [cytosol] + Phosphate [cytosol] + H+ [cytosol] + L-alanylglycine [cytosol]. oligopeptide-transporting ATPase (EC 3.6.3.23, 3.A.1.5.-), encoded by 1624__SBML_DOTFSBML_DOT__peg_._1684 or 1624__SBML_DOTFSBML_DOT__peg_._1686 or 1624__SBML_DOTFSBML_DOT__peg_._1685 or (1624__SBML_DOTFSBML_DOT__peg_._1688 or 1624__SBML_DOTFSBML_DOT__peg_._1708 or 1624__SBML_DOTFSBML_DOT__peg_._2127).
- H2O [cytosol] + ATP [cytosol] + ala-L-Thr-L [extracellular] → ADP [cytosol] + Phosphate [cytosol] + H+ [cytosol] + ala-L-Thr-L [cytosol]. Dipeptide transport via ABC system (ala-thr) (EC 3.A.1.5.-), encoded by 1624__SBML_DOTFSBML_DOT__peg_._1684 or 1624__SBML_DOTFSBML_DOT__peg_._1686 or 1624__SBML_DOTFSBML_DOT__peg_._1685 or (1624__SBML_DOTFSBML_DOT__peg_._1688 or 1624__SBML_DOTFSBML_DOT__peg_._1708 or 1624__SBML_DOTFSBML_DOT__peg_._2127).
- H2O [cytosol] + ATP [cytosol] + ala-L-glu-L [extracellular] → ADP [cytosol] + Phosphate [cytosol] + H+ [cytosol] + ala-L-glu-L [cytosol]. Dipeptide transport via ABC system (ala-glu) (EC 3.A.1.5.-), encoded by 1624__SBML_DOTFSBML_DOT__peg_._1684 or 1624__SBML_DOTFSBML_DOT__peg_._1686 or 1624__SBML_DOTFSBML_DOT__peg_._1685 or (1624__SBML_DOTFSBML_DOT__peg_._1688 or 1624__SBML_DOTFSBML_DOT__peg_._1708 or 1624__SBML_DOTFSBML_DOT__peg_._2127).
- Phosphoenolpyruvate [cytosol] + Salicin [extracellular] ⇌ Pyruvate [cytosol] + Salicin-6P [cytosol]. salicin transport via PEP:Pyr PTS, encoded by 1624__SBML_DOTFSBML_DOT__peg_._1994 and 1624__SBML_DOTFSBML_DOT__peg_._1994 and 1624__SBML_DOTFSBML_DOT__peg_._1994 and 1624__SBML_DOTFSBML_DOT__peg_._239.
- Phosphoenolpyruvate [cytosol] + GLUM [extracellular] ⇌ Pyruvate [cytosol] + D-Glucosamine phosphate [cytosol]. D-glucosamine transport via PEP:Pyr PTS, encoded by 1624__SBML_DOTFSBML_DOT__peg_._239.
- Phosphoenolpyruvate [cytosol] + D-Fructose [extracellular] ⇌ Pyruvate [cytosol] + D-fructose-1-phosphate [cytosol]. D-fructose transport via PEP:Pyr PTS, encoded by 1624__SBML_DOTFSBML_DOT__peg_._2273 and 1624__SBML_DOTFSBML_DOT__peg_._2273 and 1624__SBML_DOTFSBML_DOT__peg_._2273 and 1624__SBML_DOTFSBML_DOT__peg_._239.
- Phosphoenolpyruvate [cytosol] + D-Mannitol [extracellular] ⇌ Pyruvate [cytosol] + D-mannitol-1-phosphate [cytosol]. mannitol transport via PEP:Pyr PTS, encoded by 1624__SBML_DOTFSBML_DOT__peg_._1619 and 1624__SBML_DOTFSBML_DOT__peg_._1620 and 1624__SBML_DOTFSBML_DOT__peg_._1620 and 1624__SBML_DOTFSBML_DOT__peg_._239.
- Phosphoenolpyruvate [cytosol] + Maltose [extracellular] ⇌ Pyruvate [cytosol] + maltose-6-phosphate [cytosol]. maltose transport via PEP:Pyr PTS, encoded by 1624__SBML_DOTFSBML_DOT__peg_._239.
- Phosphoenolpyruvate [cytosol] + Sucrose [extracellular] ⇌ Pyruvate [cytosol] + 6-Phosphosucrose [cytosol]. sucrose transport via PEP:Pyr PTS, encoded by 1624__SBML_DOTFSBML_DOT__peg_._1327 and 1624__SBML_DOTFSBML_DOT__peg_._1327 and 1624__SBML_DOTFSBML_DOT__peg_._239.
- Phosphoenolpyruvate [cytosol] + Dulcose [extracellular] ⇌ Pyruvate [cytosol] + Galactitol 1-phosphate [cytosol]. Galactitol transport via PEP:Pyr PTS, encoded by (1624__SBML_DOTFSBML_DOT__peg_._1982 or 1624__SBML_DOTFSBML_DOT__peg_._628) and 1624__SBML_DOTFSBML_DOT__peg_._1983 and 1624__SBML_DOTFSBML_DOT__peg_._1984 and 1624__SBML_DOTFSBML_DOT__peg_._239.
- Phosphoenolpyruvate [cytosol] + N-Acetyl-D-glucosamine [extracellular] ⇌ Pyruvate [cytosol] + N-Acetyl-D-glucosamine 6-phosphate [cytosol]. N-Acetyl-D-glucosamine transport via PEP:Pyr PTS, encoded by 1624__SBML_DOTFSBML_DOT__peg_._239.
- Phosphoenolpyruvate [cytosol] + Ursin [extracellular] ⇌ Pyruvate [cytosol] + Arbutin-6P [cytosol]. arbutin transport via PEP:Pyr PTS, encoded by 1624__SBML_DOTFSBML_DOT__peg_._1994 and 1624__SBML_DOTFSBML_DOT__peg_._1994 and 1624__SBML_DOTFSBML_DOT__peg_._1994 and 1624__SBML_DOTFSBML_DOT__peg_._239.
- Phosphoenolpyruvate [cytosol] + Sorbitol [extracellular] ⇌ Pyruvate [cytosol] + Sorbitol 6-phosphate [cytosol]. D-sorbitol transport via PEP:Pyr PTS, encoded by (1624__SBML_DOTFSBML_DOT__peg_._1089 or 1624__SBML_DOTFSBML_DOT__peg_._2134) and 1624__SBML_DOTFSBML_DOT__peg_._2136 and 1624__SBML_DOTFSBML_DOT__peg_._239.
- Phosphoenolpyruvate [cytosol] + D-Mannose [extracellular] ⇌ Pyruvate [cytosol] + D-mannose-6-phosphate [cytosol]. D-mannose transport via PEP:Pyr PTS, encoded by (1624__SBML_DOTFSBML_DOT__peg_._1361 or 1624__SBML_DOTFSBML_DOT__peg_._565) or ((1624__SBML_DOTFSBML_DOT__peg_._1359 or 1624__SBML_DOTFSBML_DOT__peg_._1702 or 1624__SBML_DOTFSBML_DOT__peg_._563) and (1624__SBML_DOTFSBML_DOT__peg_._1359 or 1624__SBML_DOTFSBML_DOT__peg_._563) and (1624__SBML_DOTFSBML_DOT__peg_._1360 or 1624__SBML_DOTFSBML_DOT__peg_._564) and 1624__SBML_DOTFSBML_DOT__peg_._239).
- D-Glucose [extracellular] + Phosphoenolpyruvate [cytosol] ⇌ Pyruvate [cytosol] + D-glucose-6-phosphate [cytosol]. D-glucose transport via PEP:Pyr PTS, encoded by 1624__SBML_DOTFSBML_DOT__peg_._239.
- Phosphoenolpyruvate [cytosol] + TRHL [extracellular] ⇌ Pyruvate [cytosol] + Trehalose 6-phosphate [cytosol]. trehalose transport via PEP:Pyr PTS, encoded by 1624__SBML_DOTFSBML_DOT__peg_._1505 and 1624__SBML_DOTFSBML_DOT__peg_._1505 and 1624__SBML_DOTFSBML_DOT__peg_._239.
- Phosphoenolpyruvate [cytosol] + CELB [extracellular] ⇌ Pyruvate [cytosol] + cellobiose 6-phoshate [cytosol]. cellobiose transport via PEP:Pyr PTS, encoded by 1624__SBML_DOTFSBML_DOT__peg_._835.
- H2O [cytosol] + ATP [cytosol] + Cd2+ [cytosol] → ADP [cytosol] + Phosphate [cytosol] + H+ [cytosol] + Cd2+ [extracellular]. Cadmium-translocating P-type ATPase (EC 3.6.3.3, 3.6.3.46, 3.A.3.-.-), encoded by 1624__SBML_DOTFSBML_DOT__peg_._1639 or 1624__SBML_DOTFSBML_DOT__peg_._21.
- H2O [cytosol] → H2O [extracellular]. H2Ot5, no gene assigned.
- L-Glutamate [extracellular] + Na+ [extracellular] ⇌ L-Glutamate [cytosol] + Na+ [cytosol]. Na+/glutamate symport, encoded by 1624__SBML_DOTFSBML_DOT__peg_._1086.
- H+ [extracellular] + Glycerol-3-phosphate [extracellular] ⇌ H+ [cytosol] + Glycerol-3-phosphate [cytosol]. glycerol-3-phosphate transport in via proton symport, encoded by 1624__SBML_DOTFSBML_DOT__peg_._504.
- H2O [cytosol] + ATP [cytosol] + Cys-Gly [extracellular] → ADP [cytosol] + Phosphate [cytosol] + H+ [cytosol] + Cys-Gly [cytosol]. oligopeptide-transporting ATPase (EC 3.6.3.23, 3.A.1.5.-), encoded by 1624__SBML_DOTFSBML_DOT__peg_._1684 or 1624__SBML_DOTFSBML_DOT__peg_._1686 or 1624__SBML_DOTFSBML_DOT__peg_._1685 or (1624__SBML_DOTFSBML_DOT__peg_._1688 or 1624__SBML_DOTFSBML_DOT__peg_._1708 or 1624__SBML_DOTFSBML_DOT__peg_._2127).
- NH3 [extracellular] ⇌ NH3 [cytosol]. Ammonia transport via diffusion, encoded by 1624__SBML_DOTFSBML_DOT__peg_._95.
- H2O [cytosol] + ATP [cytosol] + Gly-Met [extracellular] → ADP [cytosol] + Phosphate [cytosol] + H+ [cytosol] + Gly-Met [cytosol]. oligopeptide-transporting ATPase (EC 3.6.3.23, 3.A.1.5.-), encoded by 1624__SBML_DOTFSBML_DOT__peg_._1684 or 1624__SBML_DOTFSBML_DOT__peg_._1686 or 1624__SBML_DOTFSBML_DOT__peg_._1685 or (1624__SBML_DOTFSBML_DOT__peg_._1688 or 1624__SBML_DOTFSBML_DOT__peg_._1708 or 1624__SBML_DOTFSBML_DOT__peg_._2127).
- H2O [cytosol] + ATP [cytosol] + Phosphate [extracellular] ⇌ ADP [cytosol] + 2 Phosphate [cytosol] + H+ [cytosol]. phosphate-transporting ATPase (EC 3.6.3.27, 3.A.1.7.-, 7.3.2.1), encoded by (1624__SBML_DOTFSBML_DOT__peg_._259 or 1624__SBML_DOTFSBML_DOT__peg_._260) and 1624__SBML_DOTFSBML_DOT__peg_._256 and 1624__SBML_DOTFSBML_DOT__peg_._257 and 1624__SBML_DOTFSBML_DOT__peg_._258.
- H2O [cytosol] + ATP [cytosol] + L-Methionine [extracellular] → ADP [cytosol] + Phosphate [cytosol] + L-Methionine [cytosol] + H+ [cytosol]. nonpolar-amino-acid-transporting ATPase (EC 3.6.3.22), encoded by (1624__SBML_DOTFSBML_DOT__peg_._2221 or 1624__SBML_DOTFSBML_DOT__peg_._2255) and (1624__SBML_DOTFSBML_DOT__peg_._2223 or 1624__SBML_DOTFSBML_DOT__peg_._2254).
- 0.5 O2 [cytosol] + 2.5 H+ [cytosol] + Ubiquinol-8 [cytosol] → H2O [cytosol] + 2.5 H+ [extracellular] + Ubiquinone-8 [cytosol]. cytochrome oxidase bo3 (ubiquinol-8: 2.5 protons), encoded by 1624__SBML_DOTFSBML_DOT__peg_._975 and 1624__SBML_DOTFSBML_DOT__peg_._976.
- H2O [cytosol] + ATP [cytosol] + Zn2+ [extracellular] → ADP [cytosol] + Phosphate [cytosol] + Zn2+ [cytosol] + H+ [cytosol]. zinc transport via ABC system (EC 3.A.1.15.-, 7.2.2.s), encoded by 1624__SBML_DOTFSBML_DOT__peg_._1589.
- H2O [cytosol] + ATP [cytosol] + ala-L-asp-L [extracellular] → ADP [cytosol] + Phosphate [cytosol] + H+ [cytosol] + ala-L-asp-L [cytosol]. oligopeptide-transporting ATPase (EC 3.6.3.23, 3.A.1.5.-), encoded by 1624__SBML_DOTFSBML_DOT__peg_._1684 or 1624__SBML_DOTFSBML_DOT__peg_._1686 or 1624__SBML_DOTFSBML_DOT__peg_._1685 or (1624__SBML_DOTFSBML_DOT__peg_._1688 or 1624__SBML_DOTFSBML_DOT__peg_._1708 or 1624__SBML_DOTFSBML_DOT__peg_._2127).
- H2O [cytosol] + ATP [cytosol] + Gly-Phe [extracellular] → ADP [cytosol] + Phosphate [cytosol] + H+ [cytosol] + Gly-Phe [cytosol]. Gly-Phe ABC transporters (EC 3.A.1.5.-), encoded by 1624__SBML_DOTFSBML_DOT__peg_._1684 or 1624__SBML_DOTFSBML_DOT__peg_._1686 or 1624__SBML_DOTFSBML_DOT__peg_._1685 or (1624__SBML_DOTFSBML_DOT__peg_._1688 or 1624__SBML_DOTFSBML_DOT__peg_._1708 or 1624__SBML_DOTFSBML_DOT__peg_._2127).
- H+ [extracellular] + D-Serine [extracellular] ⇌ H+ [cytosol] + D-Serine [cytosol]. D-serine transport via proton symport (EC 2.A.3.1.-), encoded by 1624__SBML_DOTFSBML_DOT__peg_._1288.
- L-Serine [extracellular] + H+ [extracellular] ⇌ L-Serine [cytosol] + H+ [cytosol]. SERt2 (EC 2.A.42.-.-), encoded by 1624__SBML_DOTFSBML_DOT__peg_._1288.
- H2O [cytosol] + ATP [cytosol] + D-Methionine [extracellular] → ADP [cytosol] + Phosphate [cytosol] + H+ [cytosol] + D-Methionine [cytosol]. D-methionine transport via ABC system (EC 7.4.2.j), encoded by (1624__SBML_DOTFSBML_DOT__peg_._2221 or 1624__SBML_DOTFSBML_DOT__peg_._2255) and (1624__SBML_DOTFSBML_DOT__peg_._2223 or 1624__SBML_DOTFSBML_DOT__peg_._2254).
- H2O [cytosol] + ATP [cytosol] + Gly-Cys [extracellular] → ADP [cytosol] + Phosphate [cytosol] + H+ [cytosol] + Gly-Cys [cytosol]. Gly-Cys ABC transporters (EC 3.A.1.5.-), encoded by 1624__SBML_DOTFSBML_DOT__peg_._1684 or 1624__SBML_DOTFSBML_DOT__peg_._1686 or 1624__SBML_DOTFSBML_DOT__peg_._1685 or (1624__SBML_DOTFSBML_DOT__peg_._1688 or 1624__SBML_DOTFSBML_DOT__peg_._1708 or 1624__SBML_DOTFSBML_DOT__peg_._2127).
- H+ [extracellular] + XAN [extracellular] ⇌ H+ [cytosol] + XAN [cytosol]. Xanthine ion-coupled transport (EC 2.A.40.-.-), encoded by 1624__SBML_DOTFSBML_DOT__peg_._1237.
- H2O [cytosol] + ATP [cytosol] + Gly-Gln [extracellular] → ADP [cytosol] + Phosphate [cytosol] + H+ [cytosol] + Gly-Gln [cytosol]. oligopeptide-transporting ATPase (EC 3.6.3.23, 3.A.1.5.-), encoded by 1624__SBML_DOTFSBML_DOT__peg_._1684 or 1624__SBML_DOTFSBML_DOT__peg_._1686 or 1624__SBML_DOTFSBML_DOT__peg_._1685 or (1624__SBML_DOTFSBML_DOT__peg_._1688 or 1624__SBML_DOTFSBML_DOT__peg_._1708 or 1624__SBML_DOTFSBML_DOT__peg_._2127).
- H+ [extracellular] + Riboflavin [extracellular] ⇌ H+ [cytosol] + Riboflavin [cytosol]. riboflavin transport in via proton symport, encoded by 1624__SBML_DOTFSBML_DOT__peg_._873.
- H+ [extracellular] + D-Alanine [extracellular] ⇌ H+ [cytosol] + D-Alanine [cytosol]. D-alanine transport via proton symport (EC 2.A.3.1.-), encoded by 1624__SBML_DOTFSBML_DOT__peg_._1288 or 1624__SBML_DOTFSBML_DOT__peg_._1288.
- L-Malate [extracellular] + Na+ [extracellular] ⇌ L-Malate [cytosol] + Na+ [cytosol]. Na+/malate symporter, encoded by 1624__SBML_DOTFSBML_DOT__peg_._1254.
- H+ [extracellular] + L-Malate [extracellular] ⇌ H+ [cytosol] + L-Malate [cytosol]. Maltose permease MAL31 (EC 2.A.56.-.-), encoded by 1624__SBML_DOTFSBML_DOT__peg_._1254.
- L-Lysine [extracellular] + H+ [extracellular] ⇌ L-Lysine [cytosol] + H+ [cytosol]. L-lysine reversible transport via proton symport, encoded by 1624__SBML_DOTFSBML_DOT__peg_._43.
- H2O [cytosol] + ATP [cytosol] + Gly-Tyr [extracellular] → ADP [cytosol] + Phosphate [cytosol] + H+ [cytosol] + Gly-Tyr [cytosol]. Gly-Try ABC transporters (EC 3.A.1.5.-), encoded by 1624__SBML_DOTFSBML_DOT__peg_._1684 or 1624__SBML_DOTFSBML_DOT__peg_._1686 or 1624__SBML_DOTFSBML_DOT__peg_._1685 or (1624__SBML_DOTFSBML_DOT__peg_._1688 or 1624__SBML_DOTFSBML_DOT__peg_._1708 or 1624__SBML_DOTFSBML_DOT__peg_._2127).
- H2O [cytosol] + ATP [cytosol] + fe3 [extracellular] → ADP [cytosol] + Phosphate [cytosol] + H+ [cytosol] + fe3 [cytosol]. ATP phosphohydrolase (ferric-ion-transporting) (EC 3.6.3.30, 7.2.2.e), no gene assigned.
- H+ [cytosol] + Na+ [extracellular] ⇌ H+ [extracellular] + Na+ [cytosol]. Proton sodium antiport, encoded by 1624__SBML_DOTFSBML_DOT__peg_._1528 or 1624__SBML_DOTFSBML_DOT__peg_._1628 or (1624__SBML_DOTFSBML_DOT__peg_._1628 and 1624__SBML_DOTFSBML_DOT__peg_._852).
- Mn2+ [extracellular] + H+ [extracellular] → Mn2+ [cytosol] + H+ [cytosol]. manganese transport in via proton symport (EC 2.A.55.-.-), encoded by 1624__SBML_DOTFSBML_DOT__peg_._824.
- Co2+ [cytosol] ⇌ Co2+ [extracellular]. cobalt transport in/out via permease (no H+), encoded by 1624__SBML_DOTFSBML_DOT__peg_._772.
- H2O [cytosol] + ATP [cytosol] + L-Methionine S-oxide [extracellular] → ADP [cytosol] + Phosphate [cytosol] + H+ [cytosol] + L-Methionine S-oxide [cytosol]. L-methionine S-oxide transport via ABC system, encoded by (1624__SBML_DOTFSBML_DOT__peg_._2221 or 1624__SBML_DOTFSBML_DOT__peg_._2255) and (1624__SBML_DOTFSBML_DOT__peg_._2223 or 1624__SBML_DOTFSBML_DOT__peg_._2254).
- Cl- [cytosol] ⇌ Cl- [extracellular]. chlorideion transport out via diffusion, encoded by 1624__SBML_DOTFSBML_DOT__peg_._2128.
- 2-Oxoglutarate [extracellular] + H+ [extracellular] ⇌ 2-Oxoglutarate [cytosol] + H+ [cytosol]. Transport of a-ketoglutarate, extracellular (EC 2.A.1.6.-), encoded by 1624__SBML_DOTFSBML_DOT__peg_._1254.
- H2O [cytosol] + ATP [cytosol] + Hg2+ [cytosol] → ADP [cytosol] + Phosphate [cytosol] + H+ [cytosol] + Hg2+ [extracellular]. Mercury (Hg+2) ABC transporter, encoded by 1624__SBML_DOTFSBML_DOT__peg_._1639 or 1624__SBML_DOTFSBML_DOT__peg_._21.
- H2O [cytosol] + ATP [cytosol] + Ala-Leu [extracellular] → ADP [cytosol] + Phosphate [cytosol] + H+ [cytosol] + Ala-Leu [cytosol]. oligopeptide-transporting ATPase (EC 3.6.3.23, 3.A.1.5.-), encoded by 1624__SBML_DOTFSBML_DOT__peg_._1684 or 1624__SBML_DOTFSBML_DOT__peg_._1686 or 1624__SBML_DOTFSBML_DOT__peg_._1685 or (1624__SBML_DOTFSBML_DOT__peg_._1688 or 1624__SBML_DOTFSBML_DOT__peg_._1708 or 1624__SBML_DOTFSBML_DOT__peg_._2127).
- H2O [cytosol] + ATP [cytosol] + gly-asp-L [extracellular] → ADP [cytosol] + Phosphate [cytosol] + H+ [cytosol] + gly-asp-L [cytosol]. oligopeptide-transporting ATPase (EC 3.6.3.23), encoded by 1624__SBML_DOTFSBML_DOT__peg_._1684 or 1624__SBML_DOTFSBML_DOT__peg_._1686 or 1624__SBML_DOTFSBML_DOT__peg_._1685 or (1624__SBML_DOTFSBML_DOT__peg_._1688 or 1624__SBML_DOTFSBML_DOT__peg_._1708 or 1624__SBML_DOTFSBML_DOT__peg_._2127).
- 0.5 O2 [cytosol] + 2 H+ [cytosol] + Menaquinol 8 [cytosol] → H2O [cytosol] + 2 H+ [extracellular] + Menaquinone 8 [cytosol]. cytochrome oxidase bd (menaquinol-8: 2 protons), encoded by 1624__SBML_DOTFSBML_DOT__peg_._976 or 1624__SBML_DOTFSBML_DOT__peg_._975.
- H+ [extracellular] + HYXN [extracellular] ⇌ H+ [cytosol] + HYXN [cytosol]. Hypoxanthine ion-coupled transport, encoded by 1624__SBML_DOTFSBML_DOT__peg_._200.
- H2O [cytosol] + ATP [cytosol] + gly-pro-L [extracellular] → ADP [cytosol] + Phosphate [cytosol] + H+ [cytosol] + gly-pro-L [cytosol]. Dipeptide transport via ABC system (gly-pro-L) (EC 3.A.1.5.-), encoded by 1624__SBML_DOTFSBML_DOT__peg_._1684 or 1624__SBML_DOTFSBML_DOT__peg_._1686 or 1624__SBML_DOTFSBML_DOT__peg_._1685 or (1624__SBML_DOTFSBML_DOT__peg_._1688 or 1624__SBML_DOTFSBML_DOT__peg_._1708 or 1624__SBML_DOTFSBML_DOT__peg_._2127).
- H2O [cytosol] + ATP [cytosol] + Gly-Leu [extracellular] → ADP [cytosol] + Phosphate [cytosol] + H+ [cytosol] + Gly-Leu [cytosol]. Gly-Leu ABC transporters (EC 3.A.1.5.-), encoded by 1624__SBML_DOTFSBML_DOT__peg_._1684 or 1624__SBML_DOTFSBML_DOT__peg_._1686 or 1624__SBML_DOTFSBML_DOT__peg_._1685 or (1624__SBML_DOTFSBML_DOT__peg_._1688 or 1624__SBML_DOTFSBML_DOT__peg_._1708 or 1624__SBML_DOTFSBML_DOT__peg_._2127).
- H2O [cytosol] + ATP [cytosol] + BIOT [extracellular] → ADP [cytosol] + Phosphate [cytosol] + H+ [cytosol] + BIOT [cytosol]. Biotin ABC transporter, encoded by 1624__SBML_DOTFSBML_DOT__peg_._1335.
- O2 [extracellular] ⇌ O2 [cytosol]. O2 transport via diffusion, no gene assigned.
- H2O [cytosol] + ATP [cytosol] + gly-glu-L [extracellular] → ADP [cytosol] + Phosphate [cytosol] + H+ [cytosol] + gly-glu-L [cytosol]. Dipeptide transport via ABC system (gly-glu), encoded by 1624__SBML_DOTFSBML_DOT__peg_._1684 or 1624__SBML_DOTFSBML_DOT__peg_._1686 or 1624__SBML_DOTFSBML_DOT__peg_._1685 or (1624__SBML_DOTFSBML_DOT__peg_._1688 or 1624__SBML_DOTFSBML_DOT__peg_._1708 or 1624__SBML_DOTFSBML_DOT__peg_._2127).
- H2O [cytosol] + ATP [cytosol] + Ala-Gln [extracellular] → ADP [cytosol] + Phosphate [cytosol] + H+ [cytosol] + Ala-Gln [cytosol]. oligopeptide-transporting ATPase (EC 3.6.3.23, 3.A.1.5.-), encoded by 1624__SBML_DOTFSBML_DOT__peg_._1684 or 1624__SBML_DOTFSBML_DOT__peg_._1686 or 1624__SBML_DOTFSBML_DOT__peg_._1685 or (1624__SBML_DOTFSBML_DOT__peg_._1688 or 1624__SBML_DOTFSBML_DOT__peg_._1708 or 1624__SBML_DOTFSBML_DOT__peg_._2127).
- H+ [extracellular] + Uracil [extracellular] ⇌ H+ [cytosol] + Uracil [cytosol]. Uracil permease (EC 2.A.40.-.-), encoded by 1624__SBML_DOTFSBML_DOT__peg_._741.
- H2O [cytosol] + ATP [cytosol] + met-L-ala-L [extracellular] → ADP [cytosol] + Phosphate [cytosol] + H+ [cytosol] + met-L-ala-L [cytosol]. Dipeptide transport via ABC system (met-ala) (EC 3.A.1.5.-), encoded by 1624__SBML_DOTFSBML_DOT__peg_._1684 or 1624__SBML_DOTFSBML_DOT__peg_._1686 or 1624__SBML_DOTFSBML_DOT__peg_._1685 or (1624__SBML_DOTFSBML_DOT__peg_._1688 or 1624__SBML_DOTFSBML_DOT__peg_._1708 or 1624__SBML_DOTFSBML_DOT__peg_._2127).
- H2O [cytosol] + ATP [cytosol] + gly-asn-L [extracellular] → ADP [cytosol] + Phosphate [cytosol] + H+ [cytosol] + gly-asn-L [cytosol]. Dipeptide transport via ABC system (gly-asn) (EC 3.A.1.5.-), encoded by 1624__SBML_DOTFSBML_DOT__peg_._1684 or 1624__SBML_DOTFSBML_DOT__peg_._1686 or 1624__SBML_DOTFSBML_DOT__peg_._1685 or (1624__SBML_DOTFSBML_DOT__peg_._1688 or 1624__SBML_DOTFSBML_DOT__peg_._1708 or 1624__SBML_DOTFSBML_DOT__peg_._2127).
- K+ [extracellular] ⇌ K+ [cytosol]. Potassium uptake (EC 1.A.1.-.-), encoded by 1624__SBML_DOTFSBML_DOT__peg_._317.
- H2O [cytosol] + ATP [cytosol] + Ala-His [extracellular] → ADP [cytosol] + Phosphate [cytosol] + H+ [cytosol] + Ala-His [cytosol]. oligopeptide-transporting ATPase (EC 3.6.3.23, 3.A.1.5.-), encoded by 1624__SBML_DOTFSBML_DOT__peg_._1684 or 1624__SBML_DOTFSBML_DOT__peg_._1686 or 1624__SBML_DOTFSBML_DOT__peg_._1685 or (1624__SBML_DOTFSBML_DOT__peg_._1688 or 1624__SBML_DOTFSBML_DOT__peg_._1708 or 1624__SBML_DOTFSBML_DOT__peg_._2127).
- CO2 [extracellular] ⇌ CO2 [cytosol]. CO2 transporter via diffusion, no gene assigned.
- H+ [extracellular] + Folate [extracellular] → H+ [cytosol] + Folate [cytosol]. folate transport via proton simport, no gene assigned.
- Nicotinamide ribonucleotide [extracellular] → Nicotinamide ribonucleotide [cytosol]. NMN permease, no gene assigned.
- H+ [extracellular] + ocdca [extracellular] → H+ [cytosol] + ocdca [cytosol]. Octadecanoate transport via proton symport, no gene assigned.
- H2O [cytosol] + ATP [cytosol] + Spermidine [extracellular] → ADP [cytosol] + Phosphate [cytosol] + H+ [cytosol] + Spermidine [cytosol]. spermidine transport via ABC system (EC 3.6.3.31), no gene assigned.
- Ca2+ [extracellular] + H+ [cytosol] → Ca2+ [cytosol] + H+ [extracellular]. calcium transport in/out via proton antiporter (EC 2.A.19.-.-), no gene assigned.
- H2O [cytosol] + ATP [cytosol] + Thiamin [extracellular] → ADP [cytosol] + Phosphate [cytosol] + H+ [cytosol] + Thiamin [cytosol]. thiamine transport via ABC system (EC 7.6.2.p), no gene assigned.
- L-Tryptophan [extracellular] + H+ [extracellular] → L-Tryptophan [cytosol] + H+ [cytosol]. L-tryptophan transport in via proton symport (EC 2.A.3.1.-), no gene assigned.
- NAD [cytosol] + 2.8 H+ [extracellular] + 2-Demethylmenaquinol 8 [cytosol] → NADH [cytosol] + 3.8 H+ [cytosol] + 2-Demethylmenaquinone 8 [cytosol]. NADH dehydrogenase (demethylmenaquinone-8 & 2.8 protons) (EC 1.6.5.3), no gene assigned.
- Sulfate [extracellular] + H+ [extracellular] → Sulfate [cytosol] + H+ [cytosol]. sulfate transport in via proton symport (EC 2.A.53.-.-), no gene assigned.
- PAN [extracellular] + Na+ [extracellular] → PAN [cytosol] + Na+ [cytosol]. Pantothenate sodium symporter, no gene assigned.
- H2O [cytosol] + ATP [cytosol] + L-Valine [extracellular] → ADP [cytosol] + Phosphate [cytosol] + H+ [cytosol] + L-Valine [cytosol]. nonpolar-amino-acid-transporting ATPase (EC 3.6.3.22), no gene assigned.
- H2O [cytosol] + ATP [cytosol] + L-Isoleucine [extracellular] → ADP [cytosol] + Phosphate [cytosol] + H+ [cytosol] + L-Isoleucine [cytosol]. nonpolar-amino-acid-transporting ATPase (EC 3.6.3.22), no gene assigned.
- Lanosterol [extracellular] → Lanosterol [cytosol]. ATP-dependent permease AUS1, no gene assigned.
- Menaquinone 7 [extracellular] → Menaquinone 7 [cytosol]. Menaquinone transport, no gene assigned.
- H2O [cytosol] + ATP [cytosol] + Heme [extracellular] → ADP [cytosol] + Phosphate [cytosol] + Heme [cytosol] + H+ [cytosol]. Heme transport via ABC system, no gene assigned.
- H2O [cytosol] + ATP [cytosol] + Cu2+ [extracellular] → ADP [cytosol] + Phosphate [cytosol] + Cu2+ [cytosol] + H+ [cytosol]. Copper transport via ABC system, encoded by 1624__SBML_DOTFSBML_DOT__peg_._1639 or 1624__SBML_DOTFSBML_DOT__peg_._1693 or 1624__SBML_DOTFSBML_DOT__peg_._2090 or 1624__SBML_DOTFSBML_DOT__peg_._21.
- H2O [cytosol] + ATP [cytosol] + Cu2+ [cytosol] → ADP [cytosol] + Phosphate [cytosol] + Cu2+ [extracellular] + H+ [cytosol]. Copper-transporting ATPase (EC 3.6.3.-, 3.6.3.4, 3.A.3.-.-), encoded by 1624__SBML_DOTFSBML_DOT__peg_._1639 or 1624__SBML_DOTFSBML_DOT__peg_._1693 or 1624__SBML_DOTFSBML_DOT__peg_._2090 or 1624__SBML_DOTFSBML_DOT__peg_._21.
- H2O [cytosol] + ATP [cytosol] + Mg [extracellular] → ADP [cytosol] + Phosphate [cytosol] + H+ [cytosol] + Mg [cytosol]. Mg2+-importing ATPase (EC 3.6.3.2, 7.2.2.m), no gene assigned.
- Mg [cytosol] ⇌ Mg [extracellular]. magnesium transport in/out via permease (no H+) (EC 1.A.35.-.-), encoded by 1624__SBML_DOTFSBML_DOT__peg_._772.